formaldehyde oxidation I in Bacteroides ovatus
Subsystem of Generated by homology with MetaCyc database (JunGeng/Microbiota-D3), a genome-scale metabolic model of Bacteroides ovatus. It holds 3 reactions and 3 genes.

1. glucose-6-phosphate dehydrogenase;glucose-6-phosphate 1-dehydrogenase;NADP+-dependent glucose-6-phosphate dehydrogenase, EC 1.1.1.49
   D-glucose-6-phosphate + NADP+ → 6-phospho D-glucono-1,5-lactone + NADPH + H+  (system)
   Genes: zwf
   Rhea 15842; KEGG R02736

2. 6-phosphogluconolactonase, EC 3.1.1.31
   6-phospho D-glucono-1,5-lactone + H2O → D-gluconate 6-phosphate + H+  (system)
   Genes: Bovatus_RS22745
   Rhea 12557; KEGG R02035

3. phosphohexose isomerase;phosphoglucose isomerase;glucose-6-phosphate isomerase;Glucose-6-phosphate isomerase;glucose 6-phosphate isomerase, EC 5.3.1.9
   D-glucose-6-phosphate ⇌ beta-D-fructofuranose 6-phosphate  (system)
   Genes: Bovatus_RS10660
   Rhea 11819; KEGG R00771

Genes: zwf, Bovatus_RS22745, Bovatus_RS10660